iGC535_Methane (abzuniga22/gem3): Transport
Organism: Nitrosomonas europaea
5 reactions and 2 genes.

reaction | equation | compartment | EC | gene rule | PMID
Bicarbonate transport via diffusion (extracellular to periplasm) | Bicarbonate [exit] <=> Bicarbonate [periplasm] | several | - | - | -
Bicarbonate transport (Na/HCO3 cotransport periplasme) | Sodium [periplasm] + Bicarbonate [periplasm] => Bicarbonate [cytosol] + Sodium [cytosol] | several | - | - | -
Uaagmda transport (periplasm) | Undecaprenyl-diphospho-N-acetylmuramoyl-(N-acetylglucosamine)-L-ala-D-glu-meso-2,6-diaminopimeloyl-D-ala-D-ala [exit] <=> Undecaprenyl-diphospho-N-acetylmuramoyl-(N-acetylglucosamine)-L-ala-D-glu-meso-2,6-diaminopimeloyl-D-ala-D-ala [periplasm] | several | - | - | -
Uaagmda transport (periplasm) | Undecaprenyl-diphospho-N-acetylmuramoyl-(N-acetylglucosamine)-L-ala-D-glu-meso-2,6-diaminopimeloyl-D-ala-D-ala [periplasm] <=> Undecaprenyl-diphospho-N-acetylmuramoyl-(N-acetylglucosamine)-L-ala-D-glu-meso-2,6-diaminopimeloyl-D-ala-D-ala [cytosol] | several | - | - | -
Toluene outer membrane porin transport | Toluene [exit] <=> Toluene [periplasm] | several | - | ALW85_RS13290 or ALW85_RS05345 | -